Oxidative phosphorylation in Rhodotorula toruloides NP11
Subsystem of Rhodosporidium toruloides-GEM_v1.3.0 (SysBioChalmers/MESBcourse), a genome-scale metabolic model of Rhodotorula toruloides NP11. It holds 14 reactions and 23 genes.
The model file names no subsystems; reactions are grouped by the subsystem or pathway that their identifiers have in BiGG, VMH, KEGG or MetaCyc, so a group may be only a fragment of its pathway.

reaction | equation | compartment | EC | gene rule | PMID
ATP synthase | ADP [mitochondrion] + 3 H+ [cytoplasm] + phosphate [mitochondrion] -> ATP [mitochondrion] + 2 H+ [mitochondrion] + H2O [mitochondrion] | several | 3.6.3.14 | - | -
ATPase, cytosolic | 0.0320856 prot_M7WZ93 [cytoplasm] + ATP [cytoplasm] + H2O [cytoplasm] -> ADP [cytoplasm] + H+ [extracellular] + phosphate [cytoplasm] | several | 3.6.1.5, 3.6.3.6 | RHTO_00390 | -
Heme O synthase | 21.4192 prot_M7WGF6 [cytoplasm] + farnesyl diphosphate [mitochondrion] + ferroheme b [mitochondrion] + H2O [mitochondrion] -> diphosphate [mitochondrion] + heme o [mitochondrion] | several | 2.5.1.- | RHTO_04291 | -
inorganic diphosphatase | 0.00141954 prot_M7XPE3 + diphosphate + H2O -> H+ + 2 phosphate | cytoplasm | 3.6.1.1 | RHTO_00177 | -
inorganic diphosphatase | 0.00141954 prot_M7XPE3 [cytoplasm] + diphosphate [mitochondrion] + H2O [mitochondrion] -> H+ [mitochondrion] + 2 phosphate [mitochondrion] | several | 3.6.1.1 | RHTO_00177 | -
V-ATPase, Golgi | ATP [cytoplasm] + H+ [cytoplasm] + H2O [cytoplasm] -> ADP [cytoplasm] + 2 H+ [Golgi] + phosphate [cytoplasm] | several | 3.1.-.-, 3.6.3.14 | - | -
V-ATPase, vacuole | ATP [cytoplasm] + H+ [cytoplasm] + H2O [cytoplasm] -> ADP [cytoplasm] + 2 H+ [vacuole] + phosphate [cytoplasm] | several | 3.1.-.-, 3.6.3.14 | - | -
NADH dehydrogenase (complex I) | 1.8546 prot_M7WNN8 [cytoplasm] + 0.903738 prot_M7XEY0 [cytoplasm] + 0.544176 prot_M7XUQ1 [cytoplasm] + 5 H+ [mitochondrion] + NADH [mitochondrion] + ubiquinone-6 [mitochondrion] -> 4 H+ [cytoplasm] + NAD [mitochondrion] + ubiquinol-6 [mitochondrion] | several | 1.6.5.3 | RHTO_00906 and RHTO_00668 and RHTO_07027 | -
acetyl-CoA ACP transacylase | 0.185439 prot_M7XEQ0 [cytoplasm] + acetyl-CoA [mitochondrion] + ACP1 [mitochondrion] -> acetyl-ACP [mitochondrion] + CoA [mitochondrion] | several | - | RHTO_01048 | -
acetyl-CoA ACP transacylase (reversible) | 0.130658 prot_M7XEQ0 [cytoplasm] + acetyl-ACP [mitochondrion] + CoA [mitochondrion] -> acetyl-CoA [mitochondrion] + ACP1 [mitochondrion] | several | - | RHTO_01048 | -
ferrocytochrome-c:oxygen oxidoreductase | ferrocytochrome c [mitochondrion] + 1.266 H+ [mitochondrion] + 0.25 oxygen [mitochondrion] -> ferricytochrome c [mitochondrion] + 0.633 H+ [cytoplasm] + 0.5 H2O [mitochondrion] | several | 1.9.3.1 | COX1 and COX2 and COX3 and RHTO_00755 and RHTO_05208 and RHTO_04577 and RHTO_01605 and RHTO_03666 and RHTO_01854 and RHTO_06415 and RHTO_06298 and RHTO_04910 | -
ubiquinol:ferricytochrome c reductase | 2 ferricytochrome c [mitochondrion] + 1.266 H+ [mitochondrion] + ubiquinol-6 [mitochondrion] -> 2 ferrocytochrome c [mitochondrion] + 2.532 H+ [cytoplasm] + ubiquinone-6 [mitochondrion] | several | 1.10.2.2 | - | -
succinate dehydrogenase (ubiquinone-6) | 0.0747372 prot_M7X560 [cytoplasm] + 0.0198771 prot_M7X6W8 [cytoplasm] + 0.018735 prot_M7XF32 [cytoplasm] + 0.0318269 prot_M7XJJ4 [cytoplasm] + succinate [mitochondrion] + ubiquinone-6 [mitochondrion] -> fumarate [mitochondrion] + ubiquinol-6 [mitochondrion] | several | 1.3.5.1 | RHTO_00723 and RHTO_05714 and RHTO_00534 and RHTO_06068 | -
succinate dehydrogenase (ubiquinone-6) (reversible) | 0.244116 prot_M7X560 [cytoplasm] + 0.0649253 prot_M7X6W8 [cytoplasm] + 0.0611949 prot_M7XF32 [cytoplasm] + 0.103957 prot_M7XJJ4 [cytoplasm] + fumarate [mitochondrion] + ubiquinol-6 [mitochondrion] -> succinate [mitochondrion] + ubiquinone-6 [mitochondrion] | several | 1.3.5.1 | RHTO_00723 and RHTO_05714 and RHTO_00534 and RHTO_06068 | -